blankName (saracardoso/Metabolic_Models): Glycosphingolipid biosynthesis-globo series
Organism: Homo sapiens
10 reactions and 13 genes.

reaction | equation | compartment | EC | gene rule | PMID
MAR00806 | globotriaosylceramide + UDP-N-acetyl-D-galactosamine => globoside + H+ + UDP | lysosome | 2.4.1.79 | B3GALNT1 | - Closed in the default model.
MAR00801 | LacCer pool + UDP-galactose => globotriaosylceramide + H+ + UDP | cytosol | 2.4.1.228 | A4GALT | - Closed in the default model.
MAR00803 | globotriaosylceramide + H2O => galactose + LacCer pool | cytosol | 3.2.1.22 | GLA | -
MAR00805 | globotriaosylceramide + UDP-N-acetyl-D-galactosamine => globoside + H+ + UDP | cytosol | 2.4.1.79 | B3GALNT1 | - Closed in the default model.
MAR00807 | globoside + H2O => globotriaosylceramide + N-acetylgalactosamine | cytosol | 3.2.1.52 | HEXB or HEXD or HEXA | -
MAR00809 | globoside + UDP-galactose => galactosylgloboside + H+ + UDP | cytosol | 2.4.1.- | B3GALT5 | -
MAR00812 | CMP-N-acetylneuraminate + galactosylgloboside => CMP + monosialylgalactosylgloboside | cytosol | 2.4.99.4 | ST3GAL1 or ST3GAL4 or ST3GAL2 | -
MAR00814 | monosialylgalactosylgloboside + UDP-N-acetyl-D-galactosamine => H+ + UDP + V3(NeuAc)2-Gb5Cer | cytosol | 2.4.99.8 | ST8SIA1 | -
MAR00810 | globoside + UDP-N-acetyl-D-galactosamine => H+ + IV3GalNAca-Gb4Cer + UDP | cytosol | 2.4.1.88 | GBGT1 | -
MAR00811 | H2O + IV3GalNAca-Gb4Cer => globoside + N-acetylgalactosamine | cytosol | 3.2.1.49 | NAGA | -

Genes: A4GALT, GLA, B3GALNT1, HEXB, HEXD, HEXA, B3GALT5, GBGT1, NAGA, ST3GAL1, ST3GAL4, ST3GAL2, ST8SIA1